# Cardiolipin Biosynthesis CL(16:1(9Z)/18:4(6Z,9Z,12Z,15Z)/20:4(5Z,8Z,11Z,14Z)/16:0) (SMP0210522)

Organism: Homo sapiens
Category: Metabolite Pathway / Metabolic

## Summary
Cardiolipin (CL) is an important component of the inner mitochondrial membrane where it constitutes about 20% of the total lipid composition. It is essential for the optimal function of numerous enzymes that are involved in mitochondrial energy metabolism (Wikipedia). Cardiolipin biosynthesis occurs mainly in the mitochondria, but there also exists an alternative synthesis route for CDP-diacylglycerol that takes place in the endoplasmic reticulum. This second route may supplement this pathway. All membrane-localized enzymes are coloured dark green in the image. First, dihydroxyacetone phosphate (or glycerone phosphate) from glycolysis is used by the cytosolic enzyme glycerol-3-phosphate dehydrogenase [NAD(+)] to synthesize sn-glycerol 3-phosphate. Second, the mitochondrial outer membrane enzyme glycerol-3-phosphate acyltransferase esterifies an acyl-group to the sn-1 position of sn-glycerol 3-phosphate to form 1-acyl-sn-glycerol 3-phosphate (lysophosphatidic acid or LPA). Third, the enzyme 1-acyl-sn-glycerol-3-phosphate acyltransferase converts LPA into phosphatidic acid (PA or 1,2-diacyl-sn-glycerol 3-phosphate) by esterifying an acyl-group to the sn-2 position of the glycerol backbone. PA is then transferred to the inner mitochondrial membrane to continue cardiolipin synthesis. Fourth, magnesium-dependent phosphatidate cytidylyltransferase catalyzes the conversion of PA into CDP-diacylglycerol. Fifth, CDP-diacylglycerol--glycerol-3-phosphate 3-phosphatidyltransferase synthesizes phosphatidylglycerophosphate (PGP). Sixth, phosphatidylglycerophosphatase and protein-tyrosine phosphatase dephosphorylates PGP to form phosphatidylglycerol (PG). Last, cardiolipin synthase catalyzes the synthesis of cardiolipin by transferring a phosphatidyl group from a second CDP-diacylglycerol to PG. It requires a divalent metal cation cofactor.

## Proteins
Glycerol-3-phosphate dehydrogenase [NAD(+)], cytoplasmic (GPD1, P21695); 1-Acyl-sn-glycerol-3-phosphate acyltransferase epsilon (AGPAT5, Q9NUQ2); Phosphatidate cytidylyltransferase 2 (CDS2, O95674); CDP-diacylglycerol--glycerol-3-phosphate 3-phosphatidyltransferase, mitochondrial (PGS1, Q32NB8); Phosphatidylglycerophosphatase and protein-tyrosine phosphatase 1 (PTPMT1, Q8WUK0); Cardiolipin synthase (CRLS1, Q9UJA2); Glycerol-3-phosphate acyltransferase

## Genes in the diagram
GPAM

## Metabolites
CDP-DG(20:4(5Z,8Z,11Z,14Z)/16:0); Coenzyme A; Cytidine monophosphate; Cytidine triphosphate; Dihydroxyacetone phosphate; Glycerol 3-phosphate; Hydrogen Ion; LysoPA(16:1(9Z)/0:0); NAD; NADH; PA(16:1(9Z)/18:4(6Z,9Z,12Z,15Z)); PG(16:0/16:0); Phosphate; Pyrophosphate; Stearidonoyl-CoA; Water

## Reactions among these elements
1. Dihydroxyacetone phosphate + NADH => Glycerol 3-phosphate + NAD; enzyme: Glycerol-3-phosphate dehydrogenase [NAD(+)], cytoplasmic (GPD1)
2. LysoPA(16:1(9Z)/0:0) + Stearidonoyl-CoA => Coenzyme A + PA(16:1(9Z)/18:4(6Z,9Z,12Z,15Z)); enzyme: 1-Acyl-sn-glycerol-3-phosphate acyltransferase epsilon

## References
PMID 16678169, PMID 21173190, PMID 22409430, PMID 16460752, PMID 24549054, PMID 7772607, PMID 14702039, PMID 17974005